Alanine, aspartate and glutamate metabolism in an organism or community that the file does not name
Subsystem of SRR9275015.asm1 (Gibbons-Lab/2021_microbiome_course_data), a genome-scale metabolic model of an organism or community that the file does not name. It holds 3 reactions and 2 genes.
The model file names no subsystems; reactions are grouped by the subsystem or pathway that their identifiers have in BiGG, VMH, KEGG or MetaCyc, so a group may be only a fragment of its pathway.

1. 3-Aminopropanoate 2-oxoglutarate aminotransferase (3A2OA)
   2-Oxoglutarate + Beta-Alanine <-> L-Glutamate + Malonate semialdehyde  (cytosol)
   Genes: k141_66_49

2. MSADC
   H+ + Malonate semialdehyde <-> Acetaldehyde + CO2  (cytosol)

3. Aspartate 4-decarboxylase (ASP4DC), EC 4.1.1.12
   L-Aspartate + H+ -> L-Alanine + CO2  (cytosol)
   Genes: k141_62_197

Genes: k141_66_49, k141_62_197